Inositol phosphate metabolism in Bacillus cereus (strain Q1)
Subsystem of Path2Models BMID000000140818, a genome-scale metabolic model of Bacillus cereus (strain Q1). It holds 10 reactions and 8 genes.
The model assigns no subsystems; reactions are grouped by the KEGG pathway of their KEGG reaction, so a group may be only a fragment of its pathway. Arrows are two-way because the pipeline did not curate directions.

1. D-glyceraldehyde-3-phosphate aldose-ketose-isomerase (MNXR5115_i), EC 5.3.1.1
   glycerone phosphate ⇌ D-glyceraldehyde 3-phosphate  (intracellular)
   Genes: BCQ_4942 or MetaCyc_GJ7M_4929_MONOMER
   KEGG R01015

2. 1D-myo-Inositol 3-phosphate phosphohydrolase (MNXR3546_i), EC 3.1.3.25
   H2O + 1D-myo-inositol 3-phosphate(2-) ⇌ myo-inositol + phosphate  (intracellular)
   Genes: BCQ_3746
   KEGG R01187

3. 1D-myo-Inositol 4-phosphate phosphohydrolase (MNXR3547_i), EC 3.1.3.25
   H2O + 1D-myo-inositol 4-phosphate(2-) ⇌ myo-inositol + phosphate  (intracellular)
   Genes: BCQ_3746
   KEGG R01186

4. 1D-myo-Inositol 1-phosphate phosphohydrolase (MNXR3542_i), EC 3.1.3.25
   H2O + 1D-myo-inositol 1-phosphate(2-) ⇌ myo-inositol + phosphate  (intracellular)
   Genes: BCQ_3746
   KEGG R01185

5. 1-Phosphatidyl-D-myo-inositol inositolphosphohydrolase (MNXR15313_i), EC 3.1.4.3, 4.6.1.13
   H2O + a 1-phosphatidyl-1D-myo-inositol ⇌ 1,2-diacyl-sn-glycerol + 1D-myo-inositol 1-phosphate(2-)  (intracellular)
   Genes: BCQ_0743 or BCQ_3547
   KEGG R03332

6. 1-Phosphatidyl-1D-myo-inositol-4,5-bisphosphate inositoltrisphosphohydrolase (MNXR54751_i), EC 3.1.4.11
   H2O + 1-phosphatidyl-1D-myo-inositol 3,4-bisphosphate ⇌ H(+) + 1D-myo-inositol 1,4,5-trisphosphate + 1,2-diacyl-sn-glycerol  (intracellular)
   Genes: MetaCyc_GJ7M_731_MONOMER
   KEGG R03435

7. scyllo-inositol:NAD+ oxidoreductase (MNXR19136_i), EC 1.1.1.-
   scyllo-inositol + NAD(+) ⇌ H(+) + NADH(2-) + 2,4,6/3,5-pentahydroxycyclohexanone  (intracellular)
   Genes: BCQ_3389
   KEGG R09953

8. scyllo-inositol:NADP+ oxidoreductase (MNXR19137_i), EC 1.1.1.-
   scyllo-inositol + NADP(+) ⇌ H(+) + NADPH + 2,4,6/3,5-pentahydroxycyclohexanone  (intracellular)
   Genes: BCQ_3389
   KEGG R09954

9. 3-Oxopropanoate:NAD+ oxidoreductase (decarboxylating, CoA-acetylating) (MNXR3607_i), EC 1.2.1.-, 1.2.1.18, 1.2.1.27
   CoA + 3-oxopropanoate + NAD(+) ⇌ NADH(2-) + CO(2) + acetyl-CoA(4-)  (intracellular)
   Genes: BCQ_2281
   KEGG R00705

10. 3-Oxopropanoate:NADP+ oxidoreductase (decarboxylating, CoA-acetylating) (MNXR5704_i), EC 1.2.1.-, 1.2.1.18
   CO(2) + acetyl-CoA(4-) + NADPH ⇌ CoA + 3-oxopropanoate + NADP(+)  (intracellular)
   Genes: BCQ_2281
   KEGG R00706

Genes: BCQ_4942, MetaCyc_GJ7M_4929_MONOMER, BCQ_2281, BCQ_3746, BCQ_0743, BCQ_3547, BCQ_3389, MetaCyc_GJ7M_731_MONOMER